blankName (saracardoso/Metabolic_Models): Chondroitin / heparan sulfate biosynthesis
Organism: Homo sapiens
45 reactions and 44 genes.

1. MAR07200, EC 2.4.2.26
   [protein]-L-serine + UDP-xylose => H+ + UDP + Xyl-L-Ser-[protein]  (endoplasmic reticulum)
   Genes: XYLT2 or XYLT1
   KEGG R05925; MetaNetX MNXR105263, MNXR109949

2. MAR07202, EC 2.4.1.133
   UDP-galactose + Xyl-L-Ser-[protein] => Gal-Xyl-L-Ser-[protein] + H+ + UDP  (Golgi apparatus)
   Genes: B4GALT7
   KEGG R05926; MetaNetX MNXR100017, MNXR109950

3. MAR07203, EC 2.4.1.134
   Gal-Xyl-L-Ser-[protein] + UDP-galactose => Gal2-Xyl-L-Ser-[protein] + H+ + UDP  (Golgi apparatus)
   Genes: B3GALT6
   KEGG R05927; MetaNetX MNXR100016

4. MAR07205, EC 2.4.1.135
   Gal2-Xyl-L-Ser-[protein] + UDP-glucuronate => 3-beta-D-glucuronosyl-3-beta-D-galactosyl-4-beta-D-galactosyl-O-beta-D-xylosylprotein + H+ + UDP  (Golgi apparatus)
   Genes: B3GAT1 or B3GAT2 or B3GAT3
   KEGG R05928; MetaNetX MNXR100174, MNXR108999

5. MAR07206, EC 2.4.1.174
   3-beta-D-glucuronosyl-3-beta-D-galactosyl-4-beta-D-galactosyl-O-beta-D-xylosylprotein + UDP-N-acetyl-D-galactosamine => chondroitin sulfate precursor (GalNAc-GlcA-(Gal)2-Xyl-L-Ser (protein)) + H+ + UDP  (Golgi apparatus)
   Genes: CSGALNACT1 or CSGALNACT2
   KEGG R05929; MetaNetX MNXR109951, MNXR99995

6. MAR07491, EC 2.8.2.5, 2.8.2.35
   chondroitin sulfate precursor (GalNAc-GlcA-(Gal)2-Xyl-L-Ser (protein)) + 2 PAPS => chondroitin sulfate A (GalNAc4S-GlcA), B (IdoA2S-GalNAc4S), and E (GalNAc4,6diS-GlcA), precursor 1 + 2 H+ + 2 PAP  (Golgi apparatus)
   Genes: CHST12 or CHST14 or CHST11 or CHST13
   MetaNetX MNXR104173 Closed in the default model.

7. MAR07492, EC 2.8.2.17
   chondroitin sulfate A (GalNAc4S-GlcA), B (IdoA2S-GalNAc4S), and E (GalNAc4,6diS-GlcA), precursor 1 + 2 PAPS => chondroitin sulfate E (GalNAc4,6diS-GlcA), precursor 2 + 2 H+ + 2 PAP  (Golgi apparatus)
   Genes: CHST7
   MetaNetX MNXR104197 Closed in the default model.

8. MAR07493, EC 2.4.1.175, 2.4.1.226
   chondroitin sulfate E (GalNAc4,6diS-GlcA), precursor 2 + UDP-glucuronate => chondroitin sulfate E (GalNAc4,6diS-GlcA), precursor 3 + H+ + UDP  (Golgi apparatus)
   Genes: CHPF2 or CHPF or CHSY1 or CHSY3
   MetaNetX MNXR100169 Closed in the default model.

9. MAR07494, EC 2.4.1.226
   chondroitin sulfate E (GalNAc4,6diS-GlcA), precursor 3 + UDP-N-acetylglucosamine => chondroitin sulfate E (GalNAc4,6diS-GlcA), precursor 4 + H+ + UDP  (Golgi apparatus)
   Genes: CHPF or CHSY1 or CSGALNACT1 or CSGALNACT2 or CHSY3
   MetaNetX MNXR100000 Closed in the default model.

10. MAR07551
   chondroitin sulfate E (GalNAc4,6diS-GlcA), precursor 4 + PAPS => chondroitin sulfate E (GalNAc4,6diS-GlcA), precursor 5a + H+ + PAP  (Golgi apparatus)
   Genes: CHST12 or CHST14 or CHST11 or CHST13
   MetaNetX MNXR104175 Closed in the default model.

11. MAR07553, EC 2.8.2.17
   chondroitin sulfate E (GalNAc4,6diS-GlcA), precursor 5a + PAPS => chondroitin sulfate E (GalNAc4,6diS-GlcA) proteoglycan + H+ + PAP  (Golgi apparatus)
   Genes: CHST7
   MetaNetX MNXR104198 Closed in the default model.

12. MAR07552, EC 2.8.2.17, 2.8.2.33
   chondroitin sulfate E (GalNAc4,6diS-GlcA), precursor 4 + PAPS => chondroitin sulfate E (GalNAc4,6diS-GlcA), precursor 5b + H+ + PAP  (Golgi apparatus)
   Genes: CHST3 or CHST7 or CHST15
   MetaNetX MNXR104199 Closed in the default model.

13. MAR07554
   chondroitin sulfate E (GalNAc4,6diS-GlcA), precursor 5b + PAPS => chondroitin sulfate E (GalNAc4,6diS-GlcA) proteoglycan + H+ + PAP  (Golgi apparatus)
   Evidence: PMID 10956661
   MetaNetX MNXR104177 Closed in the default model.

14. MAR07495, EC 2.4.1.175, 2.4.1.226
   chondroitin sulfate A (GalNAc4S-GlcA), B (IdoA2S-GalNAc4S), and E (GalNAc4,6diS-GlcA), precursor 1 + UDP-glucuronate => chondroitin sulfate A (GalNAc4S-GlcA) and B (IdoA2S-GalNAc4S), precursor 2 + H+ + UDP  (Golgi apparatus)
   Genes: CHPF2 or CHPF or CHSY1 or CHSY3
   MetaNetX MNXR100166 Closed in the default model.

15. MAR07496, EC 2.4.1.226
   chondroitin sulfate A (GalNAc4S-GlcA) and B (IdoA2S-GalNAc4S), precursor 2 + UDP-N-acetylglucosamine => chondroitin sulfate A (GalNAc4S-GlcA) and B (IdoA2S-GalNAc4S), precursor 3 + H+ + UDP  (Golgi apparatus)
   Genes: CHPF or CHSY1 or CSGALNACT1 or CSGALNACT2 or CHSY3
   MetaNetX MNXR99997 Closed in the default model.

16. MAR07497
   chondroitin sulfate A (GalNAc4S-GlcA) and B (IdoA2S-GalNAc4S), precursor 3 => chondroitin sulfate B (IdoA2S-GalNAc4S), precursor 4  (Golgi apparatus)
   MetaNetX MNXR100164 Closed in the default model.

17. MAR07509, EC 2.8.2.5, 2.8.2.35
   chondroitin sulfate B (IdoA2S-GalNAc4S), precursor 4 + PAPS => chondroitin sulfate B (IdoA2S-GalNAc4s), precursor 5 + H+ + PAP  (Golgi apparatus)
   Genes: CHST12 or CHST14 or CHST11 or CHST13
   MetaNetX MNXR104178 Closed in the default model.

18. MAR07510, EC 5.1.3.19, 2.8.2.-
   chondroitin sulfate B (IdoA2S-GalNAc4s), precursor 5 + PAPS => chondroitin sulfate B - dermatan sulfate (IdoA2S-GalNAc4S) proteoglycan + H+ + PAP  (Golgi apparatus)
   Genes: DSE or UST
   MetaNetX MNXR104157 Closed in the default model.

19. MAR07498
   chondroitin sulfate A (GalNAc4S-GlcA) and B (IdoA2S-GalNAc4S), precursor 3 + PAPS => chondroitin sulfate A (GalNAc4S-GlcA) proteoglycan + H+ + PAP  (Golgi apparatus)
   Genes: CHST12 or CHST14 or CHST11 or CHST13
   MetaNetX MNXR104174 Closed in the default model.

20. MAR07519, EC 2.8.2.17, 2.8.2.33
   chondroitin sulfate precursor (GalNAc-GlcA-(Gal)2-Xyl-L-Ser (protein)) + 2 PAPS => chondroitin sulfate C (GalNAc6S-GlcA) and D (GlcNAc6S-GlcA2S), precursor 1 + 2 H+ + 2 PAP  (Golgi apparatus)
   Genes: CHST3 or CHST7 or CHST15
   MetaNetX MNXR104193

21. MAR07490
   chondroitin sulfate C (GalNAc6S-GlcA) and D (GlcNAc6S-GlcA2S), precursor 1 + 2 PAPS => chondroitin sulfate E (GalNAc4,6diS-GlcA), precursor 2 + 2 H+ + 2 PAP  (Golgi apparatus)
   MetaNetX MNXR104176 Closed in the default model.

22. MAR07520, EC 2.4.1.175, 2.4.1.226
   chondroitin sulfate C (GalNAc6S-GlcA) and D (GlcNAc6S-GlcA2S), precursor 1 + UDP-glucuronate => chondroitin sulfate C (GalNAc6S-GlcA), precursor 2 + H+ + UDP  (Golgi apparatus)
   Genes: CHPF2 or CHPF or CHSY1 or CHSY3
   MetaNetX MNXR100167

23. MAR07521, EC 2.4.1.226
   chondroitin sulfate C (GalNAc6S-GlcA), precursor 2 + UDP-N-acetylglucosamine => chondroitin sulfate C (GalNAc6S-GlcA), precursor 3 + H+ + UDP  (Golgi apparatus)
   Genes: CHPF or CHSY1 or CSGALNACT1 or CSGALNACT2 or CHSY3
   MetaNetX MNXR99998

24. MAR07522, EC 2.8.2.17, 2.8.2.33
   chondroitin sulfate C (GalNAc6S-GlcA), precursor 3 + PAPS => chondroitin sulfate C (GalNAc6S-GlcA) proteoglycan + H+ + PAP  (Golgi apparatus)
   Genes: CHST3 or CHST7 or CHST15
   MetaNetX MNXR104195

25. MAR07534, EC 2.8.2.-
   chondroitin sulfate C (GalNAc6S-GlcA) and D (GlcNAc6S-GlcA2S), precursor 1 + PAPS => chondroitin sulfate D (GlcNAc6S-GlcA2S) precursor 2 + H+ + PAP  (Golgi apparatus)
   Genes: UST
   MetaNetX MNXR104155 Closed in the default model.

26. MAR07535, EC 2.4.1.175, 2.4.1.226
   chondroitin sulfate D (GlcNAc6S-GlcA2S) precursor 2 + UDP-glucuronate => chondroitin sulfate D (GlcNAc6S-GlcA2S), precursor 3 + H+ + UDP  (Golgi apparatus)
   Genes: CHPF2 or CHPF or CHSY1 or CHSY3
   MetaNetX MNXR100168 Closed in the default model.

27. MAR07536, EC 2.4.1.226
   chondroitin sulfate D (GlcNAc6S-GlcA2S), precursor 3 + UDP-N-acetylglucosamine => chondroitin sulfate D (GlcNAc6S-GlcA2S), precursor 4 + H+ + UDP  (Golgi apparatus)
   Genes: CHPF or CHSY1 or CSGALNACT1 or CSGALNACT2 or CHSY3
   MetaNetX MNXR99999 Closed in the default model.

28. MAR07537, EC 2.8.2.17, 2.8.2.33
   chondroitin sulfate D (GlcNAc6S-GlcA2S), precursor 4 + PAPS => chondroitin sulfate D (GlcNAc6S-GlcA2S), precursor 5 + H+ + PAP  (Golgi apparatus)
   Genes: CHST3 or CHST7 or CHST15
   MetaNetX MNXR104196 Closed in the default model.

29. MAR07538, EC 2.8.2.-
   chondroitin sulfate D (GlcNAc6S-GlcA2S), precursor 5 + PAPS => chondroitin sulfate D (GlcNAc6S-GlcA2S) proteoglycan + H+ + PAP  (Golgi apparatus)
   Genes: UST
   MetaNetX MNXR104156 Closed in the default model.

30. MAR07207, EC 2.4.1.223
   3-beta-D-glucuronosyl-3-beta-D-galactosyl-4-beta-D-galactosyl-O-beta-D-xylosylprotein + UDP-N-acetylglucosamine => H+ + heparan sulfate, precursor 1 + UDP  (Golgi apparatus)
   Genes: EXTL3 or EXTL2
   KEGG R05930; MetaNetX MNXR100200, MNXR109952 Closed in the default model.

31. MAR07208, EC 2.4.1.224, 2.4.1.225
   heparan sulfate, precursor 1 + UDP-glucuronate => H+ + heparan sulfate, precursor 2 + UDP  (Golgi apparatus)
   Genes: EXT2 and EXT1
   MetaNetX MNXR100170 Closed in the default model.

32. MAR07209, EC 2.4.1.223, 2.4.1.224, 2.4.1.225
   heparan sulfate, precursor 2 + UDP-N-acetylglucosamine => H+ + heparan sulfate, precursor 3 + UDP  (Golgi apparatus)
   Genes: (EXT2 and EXT1) or EXTL3 or EXTL1
   MetaNetX MNXR100202 Closed in the default model.

33. MAR07210, EC 2.4.1.224, 2.4.1.225
   heparan sulfate, precursor 3 + UDP-glucuronate => H+ + heparan sulfate, precursor 4 + UDP  (Golgi apparatus)
   Genes: EXT2 and EXT1
   MetaNetX MNXR100171 Closed in the default model.

34. MAR07211, EC 2.4.1.223, 2.4.1.224, 2.4.1.225
   heparan sulfate, precursor 4 + UDP-N-acetylglucosamine => H+ + heparan sulfate, precursor 5 + UDP  (Golgi apparatus)
   Genes: (EXT2 and EXT1) or EXTL3 or EXTL1
   MetaNetX MNXR100203 Closed in the default model.

35. MAR07212, EC 2.4.1.224, 2.4.1.225
   heparan sulfate, precursor 5 + UDP-glucuronate => H+ + heparan sulfate, precursor 6 + UDP  (Golgi apparatus)
   Genes: EXT2 and EXT1
   MetaNetX MNXR100172 Closed in the default model.

36. MAR07213, EC 2.4.1.223, 2.4.1.224, 2.4.1.225
   heparan sulfate, precursor 6 + UDP-N-acetylglucosamine => H+ + heparan sulfate, precursor 7 + UDP  (Golgi apparatus)
   Genes: (EXT2 and EXT1) or EXTL3 or EXTL1
   MetaNetX MNXR100204 Closed in the default model.

37. MAR07214, EC 2.4.1.224, 2.4.1.225
   heparan sulfate, precursor 7 + UDP-glucuronate => H+ + heparan sulfate, precursor 8 + UDP  (Golgi apparatus)
   Genes: EXT2 and EXT1
   MetaNetX MNXR100173 Closed in the default model.

38. MAR07215, EC 2.4.1.223, 2.4.1.224, 2.4.1.225
   heparan sulfate, precursor 8 + UDP-N-acetylglucosamine => H+ + heparan sulfate, precursor 9 + UDP  (Golgi apparatus)
   Genes: (EXT2 and EXT1) or EXTL3 or EXTL1
   MetaNetX MNXR100205 Closed in the default model.

39. MAR07216, EC 2.8.2.8
   4 H2O + heparan sulfate, precursor 9 + 4 PAPS => 4 acetate + 4 H+ + heparan sulfate, precursor 10 + 4 PAP  (Golgi apparatus)
   Genes: NDST1 or NDST4 or NDST3 or NDST2 or ENSG00000272916
   MetaNetX MNXR100194 Closed in the default model.

40. MAR07217, EC 5.1.3.17
   heparan sulfate, precursor 10 => heparan sulfate, precursor 11  (Golgi apparatus)
   Genes: GLCE
   KEGG R04389; MetaNetX MNXR100165, MNXR108860 Closed in the default model.

41. MAR07218, EC 2.8.2.-
   heparan sulfate, precursor 11 + 2 PAPS => 2 H+ + heparan sulfate, precursor 12 + 2 PAP  (Golgi apparatus)
   Genes: HS2ST1
   MetaNetX MNXR104158 Closed in the default model.

42. MAR07219, EC 2.8.2.-
   heparan sulfate, precursor 12 + 3 PAPS => 3 H+ + heparan sulfate, precursor 13 + 3 PAP  (Golgi apparatus)
   Genes: HS6ST1 or HS6ST2 or HS6ST3
   MetaNetX MNXR104200 Closed in the default model.

43. MAR07220, EC 2.8.2.23
   heparan sulfate, precursor 13 + PAPS => H+ + heparan sulfate, precursor 14 + PAP  (Golgi apparatus)
   Genes: HS3ST1 or HS3ST4 or HS3ST5
   MetaNetX MNXR104165 Closed in the default model.

44. MAR07221, EC 2.8.2.23, 2.8.2.29
   heparan sulfate, precursor 14 + PAPS => H+ + heparan sulfate, precursor 15 + PAP  (Golgi apparatus)
   Genes: HS3ST2 or HS3ST4 or HS3ST5
   MetaNetX MNXR104166 Closed in the default model.

45. MAR07222, EC 2.8.2.23, 2.8.2.30
   heparan sulfate, precursor 15 + PAPS => H+ + heparan sulfate proteoglycan + PAP  (Golgi apparatus)
   Genes: HS3ST1 or HS3ST3B1 or HS3ST3A1 or HS3ST6 or HS3ST4 or HS3ST5
   MetaNetX MNXR104167 Closed in the default model.

Genes: XYLT2, XYLT1, B4GALT7, B3GALT6, B3GAT1, B3GAT2, B3GAT3, CSGALNACT1, CSGALNACT2, EXTL3, EXTL2, EXT2, EXT1, EXTL1, NDST1, NDST4, NDST3, NDST2, ENSG00000272916, GLCE, HS2ST1, HS6ST1, HS6ST2, HS6ST3, HS3ST1, HS3ST4, HS3ST5, HS3ST2, HS3ST3B1, HS3ST3A1, HS3ST6, CHST12, CHST14, CHST11, CHST13, CHST7, CHPF2, CHPF, CHSY1, CHSY3, DSE, UST, CHST3, CHST15